Fusobacterium nucleatum subsp. nucleatum ATCC 25586 SEED model (ModelSEED/ProjectNotebooks): Glycerol and Glycerol-3-phosphate Uptake and Utilization
Organism: Fusobacterium nucleatum subsp. nucleatum ATCC 25586
6 reactions and 5 genes.

1. ATP:glycerol 3-phosphotransferase, EC 2.7.1.30
   ATP + Glycerol ⇌ ADP + Glycerol-3-phosphate  (cytosol)
   Genes: peg.318

2. sn-Glycerol-3-phosphate:(acceptor) 2-oxidoreductase, EC 1.1.99.5
   FAD + Glycerol-3-phosphate ⇌ Glycerone-phosphate + FADH2  (cytosol)
   Genes: peg.769

3. sn-Glycerol-3-phosphate:NADP+ 2-oxidoreductase, EC 1.1.1.94
   NADP + Glycerol-3-phosphate ⇌ NADPH + H+ + Glycerone-phosphate  (cytosol)
   Genes: peg.1482

4. sn-Glycerol-3-phosphate:NAD+ 2-oxidoreductase, EC 1.1.1.8
   NAD + Glycerol-3-phosphate ⇌ NADH + H+ + Glycerone-phosphate  (cytosol)
   Genes: peg.1482

5. sn-Glycero-3-phosphoethanolamine glycerophosphohydrolase, EC 3.1.4.2
   H2O + Glycerophosphoethanolamine ⇌ Glycerol-3-phosphate + Aminoethanol  (cytosol)
   Genes: (peg.370) or (peg.387)

6. sn-Glycero-3-phosphocholine glycerophosphohydrolase, EC 3.1.4.2
   H2O + Glycerophosphocholine ⇌ Glycerol-3-phosphate + Choline  (cytosol)
   Genes: (peg.370) or (peg.387)

Genes: peg.769, peg.318, peg.370, peg.387, peg.1482